One subsystem of SRR9275558.asm1 (Gibbons-Lab/2021_microbiome_course_data), a genome-scale metabolic model of an organism or community that the file does not name: 7 reactions and 3 genes.
The model file names no subsystems; reactions are grouped by the subsystem or pathway that their identifiers have in BiGG, VMH, KEGG or MetaCyc, so a group may be only a fragment of its pathway.

- Alpha-L-Arabinan (3 subunits) + 2 H2O → 3 L-Arabinose in the extracellular space. Alpha-N-arabinofuranosidase, encoded by k141_14_12.
- D-Arabitol [extracellular space] + H+ [extracellular space] → D-Arabitol [cytosol] + H+ [cytosol]. D-arabinitol transport in via proton symporter, encoded by k141_23_29.
- D-Arabitol + NAD+ ⇌ H+ + NADH + D-Xylulose in the cytosol. D-arabitol dehydrogenase (EC 1.1.1.11), no gene assigned.
- L-Arabinose + H+ + NADPH → L Arabinitol + NADP+ in the cytosol. Arabinose reductase (EC 1.1.1.2, 1.1.1.21), encoded by k141_4_2.
- H+ [extracellular space] + Ribitol [extracellular space] → H+ [cytosol] + Ribitol [cytosol]. Ribitol transport in via proton symporter, encoded by k141_23_29.
- NAD+ + Ribitol ⇌ H+ + NADH + D-Ribulose in the cytosol. Ribitol dehydrogenase (EC 1.1.1.56), no gene assigned.
- ATP + D-Ribulose → ADP + H+ + D-Ribulose 5-phosphate in the cytosol. D-ribulokinase (D-ribulose) (EC 2.7.1.16, 2.7.1.47), no gene assigned.

Genes: k141_14_12, k141_23_29, k141_4_2

Subsystem: Pentose and glucuronate interconversions